AGORA2 Staphylococcus aureus subsp aureus LCT SA112: Galactose metabolism
Organism: Staphylococcus aureus subsp aureus LCT SA112
9 reactions and 6 genes.

- H2O + Lactose 6-phosphate <=> 6-Phospho-D-galactose + D-glucose in the cytosol. 6-phospho-beta-galactosidase (EC 3.2.1.85), no gene assigned.
- H2O + Lactose 6-phosphate <=> 6-Phospho-D-galactose + beta D-glucose in the cytosol. 6-phospho-beta-galactosidase (EC 3.2.1.85), encoded by UY5_RS0108795. MetaNetX MNXR59466.
- 6-Phospho-D-galactose <=> D-Tagatose 6-phosphate in the cytosol. galactose-6-phosphate isomerase (EC 5.3.1.26), no gene assigned. MetaNetX MNXR55526.
- Galactitol 1-phosphate + NAD+ <=> H+ + NADH + D-Tagatose 6-phosphate in the cytosol. Galactitol-1-phosphate dehydrogenase (EC 1.1.1.251), encoded by UY5_RS0112585. MetaNetX MNXR2713.
- ATP + D-Galactose => ADP + D-galactopyranose 1-phosphate + H+ in the cytosol. Galactokinase (EC 2.7.1.6), no gene assigned. MetaNetX MNXR32659.
- D-galactopyranose 1-phosphate + UDPglucose <=> D-Glucose 1-phosphate + UDP-D-galactose(2-) in the cytosol. UDPglucose-Hexose-1-Phosphate Uridylyltransferase (EC 2.7.7.12), no gene assigned. KEGG R00955; MetaNetX MNXR105090.
- D-Glucose 1-phosphate + H+ + UTP <=> Diphosphate + UDPglucose in the cytosol. UTP-Glucose-1-Phosphate Uridylyltransferase (EC 2.7.7.9), encoded by UY5_RS0110430. MetaNetX MNXR69105.
- UDPglucose <=> UDP-D-galactose(2-) in the cytosol. UDPglucose 4-Epimerase (EC 5.1.3.2), encoded by UY5_RS0112165 or UY5_RS0111990. KEGG R00291; MetaNetX MNXR105057.
- D-Tagatose 1,6-biphosphate <=> Dihydroxyacetone phosphate + Glyceraldehyde 3-phosphate in the cytosol. Tagatose-bisphosphate aldolase (EC 4.1.2.40), encoded by UY5_RS0108810. MetaNetX MNXR51075.